A KEGG organism pathway
Organism: Enterobacter sp. R4-368 (Prokaryotes > Bacteria > Enterobacteria > Enterobacter)
The steps and any description are KEGG's general ones. This genome's genes are matched to them by orthology.

## Reaction sequence 1
1. Pyruvate => (S)-2-Acetolactate. (S)-2-Acetolactate + CO2 <=> 2 Pyruvate (R00226, EC 2.2.1.6). Catalysed by acetolactate synthase I/II/III large subunit: H650_11320, H650_14815, H650_16000, H650_19220; acetolactate synthase I/III small subunit: H650_14810, ilvH (H650_19225); acetolactate synthase II small subunit: ilvM (H650_16005).
2. (S)-2-Acetolactate <=> 3-Hydroxy-3-methyl-2-oxobutanoic acid (R05071, EC 1.1.1.86). Catalysed by ketol-acid reductoisomerase: H650_16030.
3. 3-Hydroxy-3-methyl-2-oxobutanoic acid => (R)-2,3-Dihydroxy-3-methylbutanoate. (R)-2,3-Dihydroxy-3-methylbutanoate + NADP+ <=> 3-Hydroxy-3-methyl-2-oxobutanoic acid + NADPH + H+ (R04440, EC 1.1.1.86). Catalysed by ketol-acid reductoisomerase: H650_16030.
* Alternative to steps 2-3: (S)-2-Acetolactate => (R)-2,3-Dihydroxy-3-methylbutanoate. (R)-2,3-Dihydroxy-3-methylbutanoate + NADP+ <=> (S)-2-Acetolactate + NADPH + H+ (R04439, EC 1.1.1.86). Catalysed by ketol-acid reductoisomerase: H650_16030.
4. (R)-2,3-Dihydroxy-3-methylbutanoate => 3-Methyl-2-oxobutanoic acid. (R)-2,3-Dihydroxy-3-methylbutanoate <=> 3-Methyl-2-oxobutanoic acid + H2O (R04441, EC 4.2.1.9). Catalysed by dihydroxy-acid dehydratase: H650_16015.
5. 3-Methyl-2-oxobutanoic acid <=> L-Valine. L-Valine + 2-Oxoglutarate <=> 3-Methyl-2-oxobutanoic acid + L-Glutamate (R01214, EC 2.6.1.42). Catalysed by branched-chain amino acid aminotransferase: H650_16010.
6. New starting compound: 2-Oxobutanoate => (S)-2-Aceto-2-hydroxybutanoate. Pyruvate + 2-Oxobutanoate <=> (S)-2-Aceto-2-hydroxybutanoate + CO2 (R08648, EC 2.2.1.6). Catalysed by acetolactate synthase I/II/III large subunit: H650_11320, H650_14815, H650_16000, H650_19220; acetolactate synthase I/III small subunit: H650_14810, ilvH; acetolactate synthase II small subunit: ilvM.
7. (S)-2-Aceto-2-hydroxybutanoate <=> (R)-3-Hydroxy-3-methyl-2-oxopentanoate (R05069, EC 1.1.1.86). Catalysed by ketol-acid reductoisomerase: H650_16030.
8. (R)-3-Hydroxy-3-methyl-2-oxopentanoate => (R)-2,3-Dihydroxy-3-methylpentanoate. (R)-2,3-Dihydroxy-3-methylpentanoate + NADP+ <=> (R)-3-Hydroxy-3-methyl-2-oxopentanoate + NADPH + H+ (R05068, EC 1.1.1.86). Catalysed by ketol-acid reductoisomerase: H650_16030.
9. (R)-2,3-Dihydroxy-3-methylpentanoate => (S)-3-Methyl-2-oxopentanoic acid. (R)-2,3-Dihydroxy-3-methylpentanoate <=> (S)-3-Methyl-2-oxopentanoic acid + H2O (R05070, EC 4.2.1.9). Catalysed by dihydroxy-acid dehydratase: H650_16015.
10. (S)-3-Methyl-2-oxopentanoic acid <=> L-Isoleucine. L-Isoleucine + 2-Oxoglutarate <=> (S)-3-Methyl-2-oxopentanoic acid + L-Glutamate (R02199, EC 2.6.1.42). Catalysed by branched-chain amino acid aminotransferase: H650_16010.

## Reaction sequence 2
1. L-Aspartate => 4-Phospho-L-aspartate. ATP + L-Aspartate <=> ADP + 4-Phospho-L-aspartate (R00480, EC 2.7.2.4). Catalysed by aspartate kinase: H650_03045, H650_16755; bifunctional aspartokinase / homoserine dehydrogenase 1: thrA (H650_18945); bifunctional aspartokinase / homoserine dehydrogenase 2: metL (H650_15820).
2. 4-Phospho-L-aspartate => L-Aspartate 4-semialdehyde. L-Aspartate 4-semialdehyde + Orthophosphate + NADP+ <=> 4-Phospho-L-aspartate + NADPH + H+ (R02291, EC 1.2.1.11). Catalysed by aspartate-semialdehyde dehydrogenase: H650_13535.
3. L-Aspartate 4-semialdehyde => (2S,4S)-4-Hydroxy-2,3,4,5-tetrahydrodipicolinate. L-Aspartate 4-semialdehyde + Pyruvate <=> (2S,4S)-4-Hydroxy-2,3,4,5-tetrahydrodipicolinate + H2O (R10147, EC 4.3.3.7). Catalysed by 4-hydroxy-tetrahydrodipicolinate synthase: H650_08165, H650_14650.
4. (2S,4S)-4-Hydroxy-2,3,4,5-tetrahydrodipicolinate => 2,3,4,5-Tetrahydrodipicolinate. 2,3,4,5-Tetrahydrodipicolinate + NAD+ + H2O <=> (2S,4S)-4-Hydroxy-2,3,4,5-tetrahydrodipicolinate + NADH + H+ (R04198, EC 1.17.1.8). Catalysed by 4-hydroxy-tetrahydrodipicolinate reductase: H650_19045. Alternatively: 2,3,4,5-Tetrahydrodipicolinate + NADP+ + H2O <=> (2S,4S)-4-Hydroxy-2,3,4,5-tetrahydrodipicolinate + NADPH + H+ (R04199, EC 1.17.1.8). Catalysed by 4-hydroxy-tetrahydrodipicolinate reductase: H650_19045.
5. 2,3,4,5-Tetrahydrodipicolinate => N-Succinyl-2-L-amino-6-oxoheptanedioate. Succinyl-CoA + 2,3,4,5-Tetrahydrodipicolinate + H2O <=> CoA + N-Succinyl-2-L-amino-6-oxoheptanedioate (R04365, EC 2.3.1.117). Catalysed by 2,3,4,5-tetrahydropyridine-2,6-dicarboxylate N-succinyltransferase: dapD (H650_19610).
6. N-Succinyl-2-L-amino-6-oxoheptanedioate => N-Succinyl-LL-2,6-diaminoheptanedioate. N-Succinyl-LL-2,6-diaminoheptanedioate + 2-Oxoglutarate <=> N-Succinyl-2-L-amino-6-oxoheptanedioate + L-Glutamate (R04475, EC 2.6.1.17). Catalysed by acetylornithine/N-succinyldiaminopimelate aminotransferase: argD (H650_13265).
7. N-Succinyl-LL-2,6-diaminoheptanedioate => LL-2,6-Diaminoheptanedioate. N-Succinyl-LL-2,6-diaminoheptanedioate + H2O <=> Succinate + LL-2,6-Diaminoheptanedioate (R02734, EC 3.5.1.18). Catalysed by succinyl-diaminopimelate desuccinylase: H650_08130.
8. LL-2,6-Diaminoheptanedioate <=> meso-2,6-Diaminoheptanedioate (R02735, EC 5.1.1.7). Catalysed by diaminopimelate epimerase: dapF (H650_16185).
9. meso-2,6-Diaminoheptanedioate => L-Lysine. meso-2,6-Diaminoheptanedioate <=> L-Lysine + CO2 (R00451, EC 4.1.1.20). Catalysed by diaminopimelate decarboxylase: H650_10430.

## Reaction sequence 3 (genes listed for only part of it)
1. L-Aspartate => 4-Phospho-L-aspartate. Reaction R00480 (H650_03045, H650_16755, thrA, metL), as in step 1 of reaction sequence 2.
2. 4-Phospho-L-aspartate => L-Aspartate 4-semialdehyde. Reaction R02291 (H650_13535), as in step 2 of reaction sequence 2.
3. L-Aspartate 4-semialdehyde => L-Homoserine. L-Homoserine + NAD+ <=> L-Aspartate 4-semialdehyde + NADH + H+ (R01773, EC 1.1.1.3). Catalysed by bifunctional aspartokinase / homoserine dehydrogenase 1: thrA; bifunctional aspartokinase / homoserine dehydrogenase 2: metL. Alternatively: L-Homoserine + NADP+ <=> L-Aspartate 4-semialdehyde + NADPH + H+ (R01775, EC 1.1.1.3). Catalysed by bifunctional aspartokinase / homoserine dehydrogenase 1: thrA; bifunctional aspartokinase / homoserine dehydrogenase 2: metL.
4. L-Homoserine => O-Succinyl-L-homoserine. Succinyl-CoA + L-Homoserine <=> CoA + O-Succinyl-L-homoserine (R01777, EC 2.3.1.46). Catalysed by homoserine O-succinyltransferase/O-acetyltransferase: H650_16645.
5. O-Succinyl-L-homoserine => L-Cystathionine. O-Succinyl-L-homoserine + L-Cysteine <=> L-Cystathionine + Succinate (R03260, EC 2.5.1.48). Catalysed by cystathionine gamma-synthase: H650_15815.
6. From the product of step 3: L-Homoserine => O-Phospho-L-homoserine. ATP + L-Homoserine <=> ADP + O-Phospho-L-homoserine (R01771, EC 2.7.1.39). Catalysed by homoserine kinase: H650_18950.
7. O-Phospho-L-homoserine => L-Cystathionine. Reaction R13363. No gene is listed for this step.
8. L-Cystathionine => L-Homocysteine. L-Cystathionine + H2O <=> L-Homocysteine + Ammonia + Pyruvate (R01286, EC 4.4.1.13). Catalysed by cysteine-S-conjugate beta-lyase: H650_11515; cysteine-S-conjugate beta-lyase: H650_03875.
9. L-Homocysteine => L-Methionine. 5-Methyltetrahydrofolate + L-Homocysteine <=> Tetrahydrofolate + L-Methionine (R00946, EC 2.1.1.13). Catalysed by 5-methyltetrahydrofolate--homocysteine methyltransferase: metH (H650_16685). Alternatively: 5-Methyltetrahydropteroyltri-L-glutamate + L-Homocysteine <=> Tetrahydropteroyltri-L-glutamate + L-Methionine (R04405, EC 2.1.1.14). Catalysed by 5-methyltetrahydropteroyltriglutamate--homocysteine methyltransferase: H650_16275.

## Reaction sequence 4
1. 5-Phospho-alpha-D-ribose 1-diphosphate => 1-(5-Phospho-D-ribosyl)-ATP. 1-(5-Phospho-D-ribosyl)-ATP + Diphosphate <=> ATP + 5-Phospho-alpha-D-ribose 1-diphosphate (R01071, EC 2.4.2.17). Catalysed by ATP phosphoribosyltransferase: hisG (H650_05915).
2. 1-(5-Phospho-D-ribosyl)-ATP => Phosphoribosyl-AMP. 1-(5-Phospho-D-ribosyl)-ATP + H2O <=> Phosphoribosyl-AMP + Diphosphate (R04035, EC 3.6.1.31). Catalysed by phosphoribosyl-AMP cyclohydrolase / phosphoribosyl-ATP pyrophosphohydrolase: H650_05950.
3. Phosphoribosyl-AMP => 5-(5-Phospho-D-ribosylaminoformimino)-1-(5-phosphoribosyl)-imidazole-4-carboxamide. Phosphoribosyl-AMP + H2O <=> 5-(5-Phospho-D-ribosylaminoformimino)-1-(5-phosphoribosyl)-imidazole-4-carboxamide (R04037, EC 3.5.4.19). Catalysed by phosphoribosyl-AMP cyclohydrolase / phosphoribosyl-ATP pyrophosphohydrolase: H650_05950.
4. 5-(5-Phospho-D-ribosylaminoformimino)-1-(5-phosphoribosyl)-imidazole-4-carboxamide <=> N-(5'-Phospho-D-1'-ribulosylformimino)-5-amino-1-(5''-phospho-D-ribosyl)-4-imidazolecarboxamide (R04640, EC 5.3.1.16). Catalysed by phosphoribosylformimino-5-aminoimidazole carboxamide ribotide isomerase: H650_05940.
5. N-(5'-Phospho-D-1'-ribulosylformimino)-5-amino-1-(5''-phospho-D-ribosyl)-4-imidazolecarboxamide => D-erythro-1-(Imidazol-4-yl)glycerol 3-phosphate. N-(5'-Phospho-D-1'-ribulosylformimino)-5-amino-1-(5''-phospho-D-ribosyl)-4-imidazolecarboxamide + L-Glutamine <=> D-erythro-1-(Imidazol-4-yl)glycerol 3-phosphate + 1-(5'-Phosphoribosyl)-5-amino-4-imidazolecarboxamide + L-Glutamate (R04558, EC 4.3.2.10). Catalysed by imidazole glycerol-phosphate synthase subunit HisF: H650_05945; imidazole glycerol-phosphate synthase subunit HisH: hisH (H650_05935).
6. D-erythro-1-(Imidazol-4-yl)glycerol 3-phosphate => 3-(Imidazol-4-yl)-2-oxopropyl phosphate. D-erythro-1-(Imidazol-4-yl)glycerol 3-phosphate <=> 3-(Imidazol-4-yl)-2-oxopropyl phosphate + H2O (R03457, EC 4.2.1.19). Catalysed by imidazoleglycerol-phosphate dehydratase / histidinol-phosphatase: H650_05930.
7. 3-(Imidazol-4-yl)-2-oxopropyl phosphate => L-Histidinol phosphate. L-Histidinol phosphate + 2-Oxoglutarate <=> 3-(Imidazol-4-yl)-2-oxopropyl phosphate + L-Glutamate (R03243, EC 2.6.1.9). Catalysed by histidinol-phosphate aminotransferase: H650_05925.
8. L-Histidinol phosphate => L-Histidinol. L-Histidinol phosphate + H2O <=> L-Histidinol + Orthophosphate (R03013, EC 3.1.3.15). Catalysed by imidazoleglycerol-phosphate dehydratase / histidinol-phosphatase: H650_05930.
9. L-Histidinol => L-Histidinal. L-Histidinol + NAD+ <=> L-Histidinal + NADH + H+ (R03012, EC 1.1.1.23). Catalysed by histidinol dehydrogenase: hisD (H650_05920).
10. L-Histidinal => L-Histidine. L-Histidinal + H2O + NAD+ <=> L-Histidine + NADH + H+ (R01163, EC 1.1.1.23). Catalysed by histidinol dehydrogenase: hisD.

## Reaction sequence 5
1. Phosphoenolpyruvate + D-Erythrose 4-phosphate => 2-Dehydro-3-deoxy-D-arabino-heptonate 7-phosphate. Phosphoenolpyruvate + D-Erythrose 4-phosphate + H2O <=> 2-Dehydro-3-deoxy-D-arabino-heptonate 7-phosphate + Orthophosphate (R01826, EC 2.5.1.54). Catalysed by 3-deoxy-7-phosphoheptulonate synthase: H650_04235, H650_08770, H650_22465.
2. 2-Dehydro-3-deoxy-D-arabino-heptonate 7-phosphate => 3-Dehydroquinate. 2-Dehydro-3-deoxy-D-arabino-heptonate 7-phosphate <=> 3-Dehydroquinate + Orthophosphate (R03083, EC 4.2.3.4). Catalysed by 3-dehydroquinate synthase: aroB (H650_13345).
3. 3-Dehydroquinate => 3-Dehydroshikimate. 3-Dehydroquinate <=> 3-Dehydroshikimate + H2O (R03084, EC 4.2.1.10). Catalysed by 3-dehydroquinate dehydratase II: H650_12750.
4. 3-Dehydroshikimate => Shikimate. Shikimate + NADP+ <=> 3-Dehydroshikimate + NADPH + H+ (R02413, EC 1.1.1.25). Catalysed by shikimate dehydrogenase: H650_12875.
5. Shikimate => Shikimate 3-phosphate. ATP + Shikimate <=> ADP + Shikimate 3-phosphate (R02412, EC 2.7.1.71). Catalysed by shikimate kinase: aroK (H650_13350), aroL (H650_20380).
6. Shikimate 3-phosphate => 5-O-(1-Carboxyvinyl)-3-phosphoshikimate. Phosphoenolpyruvate + Shikimate 3-phosphate <=> Orthophosphate + 5-O-(1-Carboxyvinyl)-3-phosphoshikimate (R03460, EC 2.5.1.19). Catalysed by 3-phosphoshikimate 1-carboxyvinyltransferase: H650_00275, H650_23370.
7. 5-O-(1-Carboxyvinyl)-3-phosphoshikimate => Chorismate. 5-O-(1-Carboxyvinyl)-3-phosphoshikimate <=> Chorismate + Orthophosphate (R01714, EC 4.2.3.5). Catalysed by chorismate synthase: H650_07550.

## Reaction sequence 6
1. Chorismate => Anthranilate. Chorismate + Ammonia <=> Anthranilate + Pyruvate + H2O (R00985, EC 4.1.3.27). Catalysed by anthranilate synthase component I: H650_01860; anthranilate synthase/phosphoribosyltransferase: H650_01855. Alternatively: Chorismate + L-Glutamine <=> Anthranilate + Pyruvate + L-Glutamate (R00986, EC 4.1.3.27). Catalysed by anthranilate synthase component I: H650_01860; anthranilate synthase/phosphoribosyltransferase: H650_01855.
2. Anthranilate => N-(5-Phospho-D-ribosyl)anthranilate. N-(5-Phospho-D-ribosyl)anthranilate + Diphosphate <=> Anthranilate + 5-Phospho-alpha-D-ribose 1-diphosphate (R01073, EC 2.4.2.18). Catalysed by anthranilate synthase/phosphoribosyltransferase: H650_01855.
3. N-(5-Phospho-D-ribosyl)anthranilate <=> 1-(2-Carboxyphenylamino)-1-deoxy-D-ribulose 5-phosphate (R03509, EC 5.3.1.24). Catalysed by indole-3-glycerol phosphate synthase / phosphoribosylanthranilate isomerase: H650_01850.
4. 1-(2-Carboxyphenylamino)-1-deoxy-D-ribulose 5-phosphate => Indoleglycerol phosphate. 1-(2-Carboxyphenylamino)-1-deoxy-D-ribulose 5-phosphate <=> Indoleglycerol phosphate + CO2 + H2O (R03508, EC 4.1.1.48). Catalysed by indole-3-glycerol phosphate synthase / phosphoribosylanthranilate isomerase: H650_01850.
5. Indoleglycerol phosphate => L-Tryptophan. L-Serine + Indoleglycerol phosphate <=> L-Tryptophan + D-Glyceraldehyde 3-phosphate + H2O (R02722, EC 4.2.1.20). Catalysed by tryptophan synthase alpha chain: H650_01840; tryptophan synthase beta chain: H650_01845.

## Reaction sequence 7
1. Glycerone phosphate <=> D-Glyceraldehyde 3-phosphate. D-Glyceraldehyde 3-phosphate <=> Glycerone phosphate (R01015, EC 5.3.1.1). Catalysed by triosephosphate isomerase (TIM): H650_15725.
2. D-Glyceraldehyde 3-phosphate <=> 3-Phospho-D-glyceroyl phosphate. D-Glyceraldehyde 3-phosphate + Orthophosphate + NAD+ <=> 3-Phospho-D-glyceroyl phosphate + NADH + H+ (R01061, EC 1.2.1.12). Catalysed by glyceraldehyde 3-phosphate dehydrogenase (phosphorylating): H650_01060, H650_02255, H650_04505.
3. 3-Phospho-D-glyceroyl phosphate <=> 3-Phospho-D-glycerate. ATP + 3-Phospho-D-glycerate <=> ADP + 3-Phospho-D-glyceroyl phosphate (R01512, EC 2.7.2.3). Catalysed by phosphoglycerate kinase: H650_10920.
4. 3-Phospho-D-glycerate <=> 2-Phospho-D-glycerate. 2-Phospho-D-glycerate <=> 3-Phospho-D-glycerate (R01518, EC 5.4.2.11, 5.4.2.12). Catalysed by 2,3-bisphosphoglycerate-dependent phosphoglycerate mutase: gpmA (H650_22470); 2,3-bisphosphoglycerate-independent phosphoglycerate mutase: H650_14415; 2,3-bisphosphoglycerate-dependent phosphoglycerate mutase: H650_18905.
5. 2-Phospho-D-glycerate <=> Phosphoenolpyruvate. 2-Phospho-D-glycerate <=> Phosphoenolpyruvate + H2O (R00658, EC 4.2.1.11). Catalysed by enolase 1/2/3: eno (H650_20010).
6. Phosphoenolpyruvate => Pyruvate. ATP + Pyruvate <=> ADP + Phosphoenolpyruvate (R00200, EC 2.7.1.40). Catalysed by pyruvate kinase: H650_04125, H650_05000.

## Reaction sequence 8
1. L-Glutamate => N-Acetyl-L-glutamate. Acetyl-CoA + L-Glutamate <=> CoA + N-Acetyl-L-glutamate (R00259, EC 2.3.1.1). Catalysed by amino-acid N-acetyltransferase: H650_10300.
2. N-Acetyl-L-glutamate => N-Acetyl-L-glutamate 5-phosphate. ATP + N-Acetyl-L-glutamate <=> ADP + N-Acetyl-L-glutamate 5-phosphate (R02649, EC 2.7.2.8). Catalysed by acetylglutamate kinase: H650_15860.
3. N-Acetyl-L-glutamate 5-phosphate => N-Acetyl-L-glutamate 5-semialdehyde. N-Acetyl-L-glutamate 5-semialdehyde + Orthophosphate + NADP+ <=> N-Acetyl-L-glutamate 5-phosphate + NADPH + H+ (R03443, EC 1.2.1.38). Catalysed by N-acetyl-gamma-glutamyl-phosphate reductase: H650_15855.
4. N-Acetyl-L-glutamate 5-semialdehyde => N-Acetylornithine. N-Acetylornithine + 2-Oxoglutarate <=> N-Acetyl-L-glutamate 5-semialdehyde + L-Glutamate (R02283, EC 2.6.1.11). Catalysed by acetylornithine/N-succinyldiaminopimelate aminotransferase: argD.
5. N-Acetylornithine => L-Ornithine. N-Acetylornithine + H2O <=> Acetate + L-Ornithine (R00669, EC 3.5.1.16). Catalysed by acetylornithine deacetylase: H650_15850.

## Reaction sequence 9
1. D-Fructose 6-phosphate + D-Glyceraldehyde 3-phosphate <=> D-Erythrose 4-phosphate + D-Xylulose 5-phosphate (R01067, EC 2.2.1.1). Catalysed by transketolase: H650_07365, H650_07370, H650_08085, H650_10935.
2. D-Erythrose 4-phosphate + D-Fructose 6-phosphate <=> Sedoheptulose 7-phosphate + D-Glyceraldehyde 3-phosphate. Sedoheptulose 7-phosphate + D-Glyceraldehyde 3-phosphate <=> D-Erythrose 4-phosphate + D-Fructose 6-phosphate (R08575, EC 2.2.1.2). Catalysed by transaldolase: H650_08080, H650_18970.
3. Sedoheptulose 7-phosphate + D-Glyceraldehyde 3-phosphate <=> D-Ribose 5-phosphate + D-Xylulose 5-phosphate (R01641, EC 2.2.1.1). Catalysed by transketolase: H650_07365, H650_07370, H650_08085, H650_10935.
4. D-Xylulose 5-phosphate <=> D-Ribulose 5-phosphate. D-Ribulose 5-phosphate <=> D-Xylulose 5-phosphate (R01529, EC 5.1.3.1). Catalysed by ribulose-phosphate 3-epimerase: H650_13330.
5. D-Ribulose 5-phosphate <=> D-Ribose 5-phosphate. D-Ribose 5-phosphate <=> D-Ribulose 5-phosphate (R01056, EC 5.3.1.6). Catalysed by ribose 5-phosphate isomerase A: H650_10890.

## Reaction sequence 10
1. 3-Phospho-D-glycerate <=> 3-Phosphonooxypyruvate. 3-Phospho-D-glycerate + NAD+ <=> 3-Phosphonooxypyruvate + NADH + H+ (R01513, EC 1.1.1.95). Catalysed by D-3-phosphoglycerate dehydrogenase / 2-oxoglutarate reductase: H650_10880, H650_23965.
2. 3-Phosphonooxypyruvate <=> O-Phospho-L-serine. O-Phospho-L-serine + 2-Oxoglutarate <=> 3-Phosphonooxypyruvate + L-Glutamate (R04173, EC 2.6.1.52). Catalysed by phosphoserine aminotransferase: H650_23365.
3. O-Phospho-L-serine => L-Serine. O-Phospho-L-serine + H2O <=> L-Serine + Orthophosphate (R00582, EC 3.1.3.3). Catalysed by phosphoserine phosphatase: serB (H650_18865).

## Reaction sequence 11
1. Chorismate <=> Prephenate (R01715, EC 5.4.99.5). Catalysed by chorismate mutase: H650_05635, H650_23880; chorismate mutase / prephenate dehydratase: pheA (H650_08755); chorismate mutase / prephenate dehydrogenase: tyrA (H650_08765).
2. Prephenate => Phenylpyruvate. Prephenate <=> Phenylpyruvate + H2O + CO2 (R01373, EC 4.2.1.51). Catalysed by chorismate mutase / prephenate dehydratase: pheA.
3. Phenylpyruvate => L-Phenylalanine. L-Phenylalanine + 2-Oxoglutarate <=> Phenylpyruvate + L-Glutamate (R00694, EC 2.6.1.1, 2.6.1.57, 2.6.1.9). Catalysed by aspartate aminotransferase: H650_23465; histidinol-phosphate aminotransferase: H650_05925; aromatic-amino-acid transaminase: H650_16920.

## Reaction sequence 12
1. Chorismate => Prephenate. Reaction R01715 (H650_05635, H650_23880, pheA, tyrA), as in step 1 of reaction sequence 11.
2. Prephenate => 3-(4-Hydroxyphenyl)pyruvate. Prephenate + NAD+ <=> 3-(4-Hydroxyphenyl)pyruvate + CO2 + NADH + H+ (R01728, EC 1.3.1.12). Catalysed by chorismate mutase / prephenate dehydrogenase: tyrA.
3. 3-(4-Hydroxyphenyl)pyruvate => L-Tyrosine. L-Tyrosine + 2-Oxoglutarate <=> 3-(4-Hydroxyphenyl)pyruvate + L-Glutamate (R00734, EC 2.6.1.1, 2.6.1.57, 2.6.1.9). Catalysed by aspartate aminotransferase: H650_23465; histidinol-phosphate aminotransferase: H650_05925; aromatic-amino-acid transaminase: H650_16920.

## Reaction sequence 13
1. Oxaloacetate + Acetyl-CoA => Citrate. Citrate + CoA <=> Acetyl-CoA + H2O + Oxaloacetate (R00351, EC 2.3.3.1). Catalysed by citrate synthase: gltA (H650_22310).
2. Citrate => Isocitrate. Citrate <=> cis-Aconitate + H2O (R01325, EC 4.2.1.3). Catalysed by aconitate hydratase: H650_01920; aconitate hydratase 2 / 2-methylisocitrate dehydratase: H650_19430. Then: Isocitrate <=> cis-Aconitate + H2O (R01900, EC 4.2.1.3). Catalysed by aconitate hydratase: H650_01920; aconitate hydratase 2 / 2-methylisocitrate dehydratase: H650_19430. Alternatively: Citrate <=> Isocitrate (R01324, EC 4.2.1.3). Catalysed by aconitate hydratase: H650_01920; aconitate hydratase 2 / 2-methylisocitrate dehydratase: H650_19430.
3. Isocitrate => 2-Oxoglutarate. Isocitrate + NADP+ <=> Oxalosuccinate + NADPH + H+ (R01899, EC 1.1.1.42). Catalysed by isocitrate dehydrogenase: H650_24790. Then: Oxalosuccinate <=> 2-Oxoglutarate + CO2 (R00268, EC 1.1.1.42). Catalysed by isocitrate dehydrogenase: H650_24790. Alternatively: Isocitrate + NADP+ <=> 2-Oxoglutarate + CO2 + NADPH + H+ (R00267, EC 1.1.1.42). Catalysed by isocitrate dehydrogenase: H650_24790.

## Reaction sequence 14
1. L-Glutamate => L-Glutamyl 5-phosphate. ATP + L-Glutamate <=> ADP + L-Glutamyl 5-phosphate (R00239, EC 2.7.2.11). Catalysed by glutamate 5-kinase: H650_20180.
2. L-Glutamyl 5-phosphate => L-Glutamate 5-semialdehyde. L-Glutamate 5-semialdehyde + Orthophosphate + NADP+ <=> L-Glutamyl 5-phosphate + NADPH + H+ (R03313, EC 1.2.1.41). Catalysed by glutamate-5-semialdehyde dehydrogenase: H650_20185.
3. L-Glutamate 5-semialdehyde => (S)-1-Pyrroline-5-carboxylate. L-Glutamate 5-semialdehyde <=> (S)-1-Pyrroline-5-carboxylate + H2O (R03314). Non-enzymatic.
4. (S)-1-Pyrroline-5-carboxylate => L-Proline. L-Proline + NADP+ <=> (S)-1-Pyrroline-5-carboxylate + NADPH + H+ (R01251, EC 1.5.1.2). Catalysed by pyrroline-5-carboxylate reductase: H650_20370.

## Reaction sequence 15
1. Carbamoyl phosphate + L-Ornithine => L-Citrulline. Carbamoyl phosphate + L-Ornithine <=> Orthophosphate + L-Citrulline (R01398, EC 2.1.3.3). Catalysed by ornithine carbamoyltransferase: H650_17980, H650_18000.
2. L-Citrulline + L-Aspartate => N-(L-Arginino)succinate. ATP + L-Citrulline + L-Aspartate <=> AMP + Diphosphate + N-(L-Arginino)succinate (R01954, EC 6.3.4.5). Catalysed by argininosuccinate synthase: H650_12345.
3. N-(L-Arginino)succinate => L-Arginine + Fumarate. N-(L-Arginino)succinate <=> Fumarate + L-Arginine (R01086, EC 4.3.2.1). Catalysed by argininosuccinate lyase: H650_15865.

## Reaction sequence 16
1. L-Serine => O-Acetyl-L-serine. L-Serine + Acetyl-CoA <=> O-Acetyl-L-serine + CoA (R00586, EC 2.3.1.30). Catalysed by serine O-acetyltransferase: cysE (H650_14390).
2. O-Acetyl-L-serine + Hydrogen sulfide => L-Cysteine. O-Acetyl-L-serine + Hydrogen sulfide <=> L-Cysteine + Acetate (R00897, EC 2.5.1.47). Catalysed by cysteine synthase: H650_07995.

## Reaction sequence 17
1. L-Serine + L-Homocysteine => L-Cystathionine. L-Serine + L-Homocysteine <=> L-Cystathionine + H2O (R01290, EC 4.2.1.22). Catalysed by cystathionine beta-synthase: H650_10520.
2. L-Cystathionine => L-Cysteine. L-Cystathionine + H2O <=> L-Cysteine + Ammonia + 2-Oxobutanoate (R01001, EC 4.4.1.1). Catalysed by cystathionine gamma-lyase: H650_10525.

## Reaction sequence 18 (genes listed for only part of it)
1. L-Methionine => S-Adenosyl-L-methionine. Orthophosphate + Diphosphate + S-Adenosyl-L-methionine <=> ATP + L-Methionine + H2O (R00177, EC 2.5.1.6). Catalysed by S-adenosylmethionine synthetase: H650_10950.
2. S-Adenosyl-L-methionine => S-Adenosyl-L-homocysteine. Reaction R10404. No gene is listed for this step.
3. S-Adenosyl-L-homocysteine => S-Ribosyl-L-homocysteine. S-Adenosyl-L-homocysteine + H2O <=> S-Ribosyl-L-homocysteine + Adenine (R00194, EC 3.2.2.9). Catalysed by adenosylhomocysteine nucleosidase: H650_19585.
4. S-Ribosyl-L-homocysteine => L-Homocysteine. S-Ribosyl-L-homocysteine <=> (S)-4,5-Dihydroxypentane-2,3-dione + L-Homocysteine (R01291, EC 4.4.1.21). Catalysed by S-ribosylhomocysteine lyase: H650_09575.
5. L-Homocysteine => L-Cystathionine. Reaction R10305. No gene is listed for this step.
6. L-Cystathionine => L-Cysteine. Reaction R01001 (H650_10525), as in step 2 of reaction sequence 17.

## Reaction sequence 19 (genes listed for only part of it)
1. Pyruvate => (R)-2-Methylmalate. Reaction R07399. No gene is listed for this step.
2. (R)-2-Methylmalate => 2-Methylmaleate. (R)-2-Methylmalate <=> 2-Methylmaleate + H2O (R03896, EC 4.2.1.35). Catalysed by 3-isopropylmalate/(R)-2-methylmalate dehydratase large subunit: H650_19200; 3-isopropylmalate/(R)-2-methylmalate dehydratase small subunit: leuD (H650_19195).
3. 2-Methylmaleate => D-erythro-3-Methylmalate. 2-Methylmaleate + H2O <=> D-erythro-3-Methylmalate (R03898, EC 4.2.1.35). Catalysed by 3-isopropylmalate/(R)-2-methylmalate dehydratase large subunit: H650_19200; 3-isopropylmalate/(R)-2-methylmalate dehydratase small subunit: leuD.
4. D-erythro-3-Methylmalate => 2-Oxobutanoate. 2-Oxobutanoate + CO2 + NADH + H+ <=> D-erythro-3-Methylmalate + NAD+ (R00994, EC 1.1.1.85). Catalysed by 3-isopropylmalate dehydrogenase: H650_19205.

## Reaction sequence 20 (genes listed for only part of it)
1. D-Ribulose 5-phosphate + Formaldehyde <=> D-arabino-Hex-3-ulose 6-phosphate. Reaction R05338. No gene is listed for this step.
2. D-arabino-Hex-3-ulose 6-phosphate <=> D-Fructose 6-phosphate. Reaction R05339. No gene is listed for this step.
3. D-Fructose 6-phosphate <=> D-Fructose 1,6-bisphosphate. ATP + D-Fructose 6-phosphate <=> ADP + D-Fructose 1,6-bisphosphate (R00756, EC 2.7.1.11). Catalysed by 6-phosphofructokinase 1: H650_15705.
4. D-Fructose 1,6-bisphosphate <=> D-Glyceraldehyde 3-phosphate. D-Fructose 1,6-bisphosphate <=> Glycerone phosphate + D-Glyceraldehyde 3-phosphate (R01068, EC 4.1.2.13). Catalysed by fructose-bisphosphate aldolase, class II: H650_10915, H650_17195; fructose-bisphosphate aldolase, class I: H650_06255.

## Further reactions
* N-Acetyl-L-citrulline => L-Citrulline. N-Acetyl-L-citrulline + H2O <=> Acetate + L-Citrulline (R09107, EC 3.5.1.16). Catalysed by acetylornithine deacetylase: H650_15850.
* L-Threonine => 2-Oxobutanoate. L-Threonine <=> 2-Oxobutanoate + Ammonia (R00996, EC 4.3.1.19). Catalysed by threonine dehydratase: H650_16020.
* O-Phospho-L-homoserine => L-Threonine. O-Phospho-L-homoserine + H2O <=> L-Threonine + Orthophosphate (R01466, EC 4.2.3.1). Catalysed by threonine synthase: H650_18955.
* Prephenate => L-Arogenate. Oxaloacetate + L-Arogenate <=> L-Aspartate + Prephenate (R01731, EC 2.6.1.57). Catalysed by aromatic-amino-acid transaminase: H650_16920.
* L-Arogenate => L-Phenylalanine. L-Arogenate <=> L-Phenylalanine + H2O + CO2 (R00691, EC 4.2.1.51). Catalysed by chorismate mutase / prephenate dehydratase: pheA.
* D-Ribose 5-phosphate => 5-Phospho-alpha-D-ribose 1-diphosphate. ATP + D-Ribose 5-phosphate <=> AMP + 5-Phospho-alpha-D-ribose 1-diphosphate (R01049, EC 2.7.6.1). Catalysed by ribose-phosphate pyrophosphokinase: H650_01550, H650_13215.
* L-Aspartate 4-semialdehyde => L-2,4-Diaminobutanoate. L-Glutamate + L-Aspartate 4-semialdehyde <=> 2-Oxoglutarate + L-2,4-Diaminobutanoate (R06977, EC 2.6.1.76). Catalysed by diaminobutyrate-2-oxoglutarate transaminase: H650_03040.
* 3-Methyl-2-oxobutanoic acid => alpha-Isopropylmalate. alpha-Isopropylmalate + CoA <=> Acetyl-CoA + 3-Methyl-2-oxobutanoic acid + H2O (R01213, EC 2.3.3.13). Catalysed by 2-isopropylmalate synthase: H650_19210, H650_21785.
* alpha-Isopropylmalate => (2R,3S)-3-Isopropylmalate. (2R,3S)-3-Isopropylmalate <=> alpha-Isopropylmalate (R10170, EC 4.2.1.33). Catalysed by 3-isopropylmalate/(R)-2-methylmalate dehydratase large subunit: H650_19200; 3-isopropylmalate/(R)-2-methylmalate dehydratase small subunit: leuD.
* (2R,3S)-3-Isopropylmalate => 4-Methyl-2-oxopentanoate. (2R,3S)-3-Isopropylmalate + NAD+ <=> 4-Methyl-2-oxopentanoate + CO2 + NADH + H+ (R10052, EC 1.1.1.85). Catalysed by 3-isopropylmalate dehydrogenase: H650_19205.
* L-Aspartate <=> Oxaloacetate. L-Aspartate + 2-Oxoglutarate <=> Oxaloacetate + L-Glutamate (R00355, EC 2.6.1.1). Catalysed by aspartate aminotransferase: H650_23465.
* L-Aspartate => L-Asparagine. ATP + L-Aspartate + Ammonia <=> AMP + Diphosphate + L-Asparagine (R00483, EC 6.3.1.1). Catalysed by aspartate--ammonia ligase: H650_15205.
* L-Aspartate => L-Asparagine. ATP + L-Aspartate + L-Glutamine + H2O <=> AMP + Diphosphate + L-Asparagine + L-Glutamate (R00578, EC 6.3.5.4). Catalysed by asparagine synthase (glutamine-hydrolysing): asnB (H650_22155).
* L-Glutamate => L-Glutamine. ATP + L-Glutamate + Ammonia <=> ADP + Orthophosphate + L-Glutamine (R00253, EC 6.3.1.2). Catalysed by glutamine synthetase: glnA (H650_15360).
* L-Glutamine => L-Glutamate. 2 L-Glutamate + NADP+ <=> L-Glutamine + 2-Oxoglutarate + NADPH + H+ (R00114, EC 1.4.1.13). Catalysed by glutamate synthase (NADPH) large chain: gltB (H650_12590); glutamate synthase (NADPH) small chain: H650_12595.
* L-Threonine <=> Glycine. L-Threonine <=> Glycine + Acetaldehyde (R00751, EC 4.1.2.48). Catalysed by threonine aldolase: H650_23195.
* Glycine <=> L-Serine. 5,10-Methylenetetrahydrofolate + Glycine + H2O <=> Tetrahydrofolate + L-Serine (R00945, EC 2.1.2.1). Catalysed by glycine hydroxymethyltransferase: H650_08525.
* L-Serine => Pyruvate. L-Serine <=> Pyruvate + Ammonia (R00220, EC 4.3.1.17, 4.3.1.19). Catalysed by L-serine dehydratase: H650_04790, H650_19925; threonine dehydratase: H650_16020.
* 2-Oxoglutarate <=> L-Glutamate. L-Alanine + 2-Oxoglutarate <=> Pyruvate + L-Glutamate (R00258, EC 2.6.1.2). Catalysed by alanine-synthesizing transaminase: H650_07325.
* (S)-1-Pyrroline-5-carboxylate => L-Proline. L-Proline + NAD+ <=> (S)-1-Pyrroline-5-carboxylate + NADH + H+ (R01248, EC 1.5.1.2). Catalysed by pyrroline-5-carboxylate reductase: H650_20370.
* O-Phospho-L-serine => L-Cysteine. O-Phospho-L-serine + Hydrogen sulfide <=> L-Cysteine + Orthophosphate (R07274, EC 2.5.1.47). Catalysed by cysteine synthase: H650_07995.
* O-Acetyl-L-serine => S-Sulfo-L-cysteine. O-Acetyl-L-serine + Thiosulfate <=> S-Sulfo-L-cysteine + Acetate (R03132, EC 2.5.1.144). Catalysed by S-sulfo-L-cysteine synthase (O-acetyl-L-serine-dependent): H650_08020.
* L-Histidinol => L-Histidine. L-Histidinol + 2 NAD+ + H2O <=> L-Histidine + 2 NADH + 2 H+ (R01158, EC 1.1.1.23). Catalysed by histidinol dehydrogenase: hisD.
* L-Leucine <=> 4-Methyl-2-oxopentanoate. L-Leucine + 2-Oxoglutarate <=> 4-Methyl-2-oxopentanoate + L-Glutamate (R01090, EC 2.6.1.42). Catalysed by branched-chain amino acid aminotransferase: H650_16010.

Name of this pathway: Biosynthesis of amino acids - Enterobacter sp. R4-368
KEGG pathway enr01230
Class: Pathway map

This map presents a modular architecture of the biosynthesis pathways of twenty amino acids, which may be viewed as consisting of the core part and its extensions. The core part is the KEGG module for conversion of three-carbon compounds from glyceraldehyde-3P to pyruvate, together with the pathways around serine and glycine. This KEGG module is the most conserved one in the KEGG MODULE database and is found in almost all the completely sequenced genomes. The extensions are the pathways containing the reaction modules RM001, RM033, RM032, and RM002 for biosynthesis of branched-chain amino acids (left) and basic amino acids (bottom), and the pathways for biosynthesis of histidine and aromatic amino acids (top right). It is interesting to note that the so-called essential amino acids that cannot be synthesized in human and other organisms generally appear in these extensions. Furthermore, the bottom extension of basic amino acids appears to be most divergent containing multiple pathways for lysine biosynthesis and multiple gene sets for arginine biosynthesis.

## Modules complete in this genome
* Valine/isoleucine biosynthesis, pyruvate => valine / 2-oxobutanoate => isoleucine (M00019)
* Serine biosynthesis, glycerate-3P => serine (M00020)
* Cysteine biosynthesis, serine => cysteine (M00021)
* Shikimate pathway, phosphoenolpyruvate + erythrose-4P => chorismate (M00022)
* Tryptophan biosynthesis, chorismate => tryptophan (M00023)
* Phenylalanine biosynthesis, chorismate => phenylpyruvate => phenylalanine (M00024)
* Tyrosine biosynthesis, chorismate => HPP => tyrosine (M00025)
* Histidine biosynthesis, PRPP => histidine (M00026)
* Ornithine biosynthesis, glutamate => ornithine (M00028)
* Cysteine biosynthesis, homocysteine + serine => cysteine (M00338)
* Citrate cycle, first carbon oxidation, oxaloacetate => 2-oxoglutarate (M00010)
* Glycolysis, core module involving three-carbon compounds (M00002)
* PRPP biosynthesis, ribose-5P => PRPP (M00005)
* Pentose phosphate pathway, non-oxidative phase, fructose-6P => ribose-5P (M00007)
* Proline biosynthesis, glutamate => proline (M00015)
* Lysine biosynthesis, succinyl-DAP pathway, aspartate => lysine (M00016)
* Methionine biosynthesis, aspartate => homoserine => methionine (M00017)
* Threonine biosynthesis, aspartate => homoserine => threonine (M00018)
* Isoleucine biosynthesis, threonine => 2-oxobutanoate => isoleucine (M00570)
* Leucine biosynthesis, 2-oxoisovalerate => 2-oxoisocaproate (M00432)
* Arginine biosynthesis, ornithine => arginine (M00844)
